Cardiolipin Biosynthesis CL(i-15:0/21:0/24:0/25:0) (SMP0339625)

Organism: Mus musculus
Category: Metabolite Pathway / Metabolic

Description:
Cardiolipin (CL) is an important component of the inner mitochondrial membrane where it constitutes about 20% of the total lipid composition. It is essential for the optimal function of numerous enzymes that are involved in mitochondrial energy metabolism (Wikipedia). Cardiolipin biosynthesis occurs mainly in the mitochondria, but there also exists an alternative synthesis route for CDP-diacylglycerol that takes place in the endoplasmic reticulum. This second route may supplement this pathway. All membrane-localized enzymes are coloured dark green in the image. First, dihydroxyacetone phosphate (or glycerone phosphate) from glycolysis is used by the cytosolic enzyme glycerol-3-phosphate dehydrogenase [NAD(+)] to synthesize sn-glycerol 3-phosphate. Second, the mitochondrial outer membrane enzyme glycerol-3-phosphate acyltransferase esterifies an acyl-group to the sn-1 position of sn-glycerol 3-phosphate to form 1-acyl-sn-glycerol 3-phosphate (lysophosphatidic acid or LPA). Third, the enzyme 1-acyl-sn-glycerol-3-phosphate acyltransferase converts LPA into phosphatidic acid (PA or 1,2-diacyl-sn-glycerol 3-phosphate) by esterifying an acyl-group to the sn-2 position of the glycerol backbone. PA is then transferred to the inner mitochondrial membrane to continue cardiolipin synthesis. Fourth, magnesium-dependent phosphatidate cytidylyltransferase catalyzes the conversion of PA into CDP-diacylglycerol. Fifth, CDP-diacylglycerol--glycerol-3-phosphate 3-phosphatidyltransferase synthesizes phosphatidylglycerophosphate (PGP). Sixth, phosphatidylglycerophosphatase and protein-tyrosine phosphatase dephosphorylates PGP to form phosphatidylglycerol (PG). Last, cardiolipin synthase catalyzes the synthesis of cardiolipin by transferring a phosphatidyl group from a second CDP-diacylglycerol to PG. It requires a divalent metal cation cofactor.

References:
PMID 3027100, PMID 3755721, PMID 3015943, PMID 1721057, PMID 16682971, PMID 16141072